One subsystem of akk_GCF_000020225.1 (Zhangjyfree/fast-mic-manuscript), a genome-scale metabolic model of an organism or community that the file does not name: 6 reactions and 4 genes.

1. Dodecanoyl-[acyl-carrier-protein] hydrolase, EC 3.1.2.21
   H2O + Dodecanoyl-ACP → H+ + ACP + ddca  (cytosol)
   Genes: NC_010655_1_1087 or NC_010655_1_1099 or NC_010655_1_1849 or NC_010655_1_879

2. fatty-acyl-ACP hydrolase, EC 3.1.2.14
   H2O + Decanoyl-ACP → H+ + ACP + Decanoate  (cytosol)

3. fatty-acyl-ACP hydrolase, EC 3.1.2.14
   H2O + Myristoyl-ACP → H+ + ACP + Myristic acid  (cytosol)

4. fatty-acyl-ACP hydrolase, EC 3.1.2.14
   H2O + Octanoyl-ACP → H+ + ACP + octanoate  (cytosol)

5. fatty-acyl-ACP hydrolase, EC 3.1.2.14
   H2O + Octadecanoyl-ACP → H+ + ACP + ocdca  (cytosol)

6. RXN-9548, EC 3.1.2.14
   H2O + Stearoyl-[acyl-carrier protein] → H+ + ACP + ocdca  (cytosol)

Subsystem: palmitoleate biosynthesis II (plants and bacteria)